One subsystem of ecModel_batch (SysBioChalmers/EnzymeConstrained_humanModels), a genome-scale metabolic model of Homo sapiens: 15 reactions and 2 genes.

reaction | equation | compartment | EC | gene rule | PMID
HMR_8613 | 2 aquacob(III)alamin + H+ + NADH → 2 cob(II)alamin + 2 H2O + NAD+ | cytosol | - | - | -
(arm) | ATP + cob(II)alamin + H+ → pmet_HMR_8615 | mitochondria | - | MMAB or ENSG00000151611 | -
(No1) | pmet_HMR_8615 [mitochondria] + 9.3339e-07 prot_Q96EY8 [extracellular] → cob(I)alamin [mitochondria] + triphosphate [mitochondria] | several | - | MMAB | -
(arm) | ATP + cob(I)alamin + H+ → pmet_HMR_8616 | mitochondria | - | MMAB or ENSG00000151611 | -
(No1) | 9.3339e-07 prot_Q96EY8 [extracellular] + pmet_HMR_8616 [mitochondria] → cobamide-coenzyme [mitochondria] + triphosphate [mitochondria] | several | - | MMAB | -
(reversible) (arm) | cobamide-coenzyme + triphosphate → pmet_HMR_8616_REV | mitochondria | - | MMAB or ENSG00000151611 | -
(reversible) (No1) | 9.3339e-07 prot_Q96EY8 [extracellular] + pmet_HMR_8616_REV [mitochondria] → ATP [mitochondria] + cob(I)alamin [mitochondria] + H+ [mitochondria] | several | - | MMAB | -
Cob(I)Alamin Adenosyltransferase, Mitochondrial (No1) | ATP [mitochondria] + cob(I)alamin [mitochondria] + H+ [mitochondria] + 2.1368e-06 prot_Q8IVH4 [extracellular] → cobamide-coenzyme [mitochondria] + triphosphate [mitochondria] | several | - | ENSG00000151611 | -
Cob(I)Alamin Adenosyltransferase, Mitochondrial (reversible) (No1) | cobamide-coenzyme [mitochondria] + triphosphate [mitochondria] + 2.1204e-06 prot_Q8IVH4 [extracellular] → ATP [mitochondria] + cob(I)alamin [mitochondria] + H+ [mitochondria] | several | - | ENSG00000151611 | -
(reversible) (arm) | cob(I)alamin + triphosphate → pmet_HMR_8615_REV | mitochondria | - | MMAB or ENSG00000151611 | -
(reversible) (No1) | 9.3339e-07 prot_Q96EY8 [extracellular] + pmet_HMR_8615_REV [mitochondria] → ATP [mitochondria] + cob(II)alamin [mitochondria] + H+ [mitochondria] | several | - | MMAB | -
(reversible) (No2) | 2.1204e-06 prot_Q8IVH4 [extracellular] + pmet_HMR_8615_REV [mitochondria] → ATP [mitochondria] + cob(II)alamin [mitochondria] + H+ [mitochondria] | several | - | ENSG00000151611 | -
(reversible) (No2) | 2.1204e-06 prot_Q8IVH4 [extracellular] + pmet_HMR_8616_REV [mitochondria] → ATP [mitochondria] + cob(I)alamin [mitochondria] + H+ [mitochondria] | several | - | ENSG00000151611 | -
(No2) | 2.1368e-06 prot_Q8IVH4 [extracellular] + pmet_HMR_8616 [mitochondria] → cobamide-coenzyme [mitochondria] + triphosphate [mitochondria] | several | - | ENSG00000151611 | -
(No2) | pmet_HMR_8615 [mitochondria] + 2.1368e-06 prot_Q8IVH4 [extracellular] → cob(I)alamin [mitochondria] + triphosphate [mitochondria] | several | - | ENSG00000151611 | -

Genes: MMAB, ENSG00000151611

Subsystem: Vitamin B12 metabolism